One subsystem of GCA_003697165.2 (dienerlab/2026_strain_course), a genome-scale metabolic model of an organism or community that the file does not name: 88 reactions and 14 genes.

- H2O + Trehalose 6-phosphate => Phosphate + TRHL in the cytosol. Trehalose-6-phosphate phosphohydrolase (EC 3.1.3.12), encoded by CP033092_2_1999. KEGG R02778, R06228; MetaNetX MNXR104926.
- H+ + NADH + (2E)-Dodecenoyl-[acp] => NAD + Dodecanoyl-ACP in the cytosol. Dodecanoyl-[acyl-carrier protein]:malonyl-CoA C-acyltransferase(decarboxylating, oxoacyl- and enoyl-reducing) (EC 2.3.1.85, 2.3.1.86), encoded by CP033092_2_2089 or CP033092_2_2184 or CP033092_2_2491 or CP033092_2_3733 or CP033092_2_735. KEGG R04724; MetaNetX MNXR109080.
- H+ + Dodecanoyl-ACP + Malonyl-acyl-carrierprotein- => CO2 + 3-oxotetradecanoyl-acp + ACP in the cytosol. dodecanoyl-[acyl-carrier-protein]:malonyl-[acyl-carrier-protein] C-acyltransferase (decarboxylating) (EC 2.3.1.179, 2.3.1.41), encoded by CP033092_2_1518 or CP033092_2_2089 or CP033092_2_2184 or CP033092_2_2788 or CP033092_2_2792 or CP033092_2_3733 or CP033092_2_735. KEGG R04726; MetaNetX MNXR109082.
- NADP + HMA <=> H+ + NADPH + 3-oxotetradecanoyl-acp in the cytosol. (3R)-3-Hydroxytetradecanoyl-[acyl-carrier-protein]:NADP+ oxidoreductase (EC 2.3.1.85, 2.3.1.86), encoded by CP033092_2_2089 or CP033092_2_2184 or CP033092_2_2790 or CP033092_2_3733 or CP033092_2_735. KEGG R04566; MetaNetX MNXR94944.
- Acetyl-CoA + ACP <=> CoA + Acetyl-ACP in the cytosol. acetyl-CoA:[acyl-carrier-protein] S-acetyltransferase (EC 2.3.1.85, 2.3.1.86), encoded by CP033092_2_2089 or CP033092_2_2184 or CP033092_2_2792 or CP033092_2_3733 or CP033092_2_735. KEGG R01624; MetaNetX MNXR95376.
- H+ + Malonyl-acyl-carrierprotein- + Acetyl-ACP => CO2 + Acetoacetyl-ACP + ACP in the cytosol. Acyl-[acyl-carrier-protein]:malonyl-[acyl-carrier-protein] C-acyltransferase (decarboxylating) (EC 2.3.1.179, 2.3.1.41), encoded by CP033092_2_1518 or CP033092_2_2089 or CP033092_2_2184 or CP033092_2_2788 or CP033092_2_2792 or CP033092_2_3733 or CP033092_2_735. KEGG R04355; MetaNetX MNXR100912.
- NADP + (R)-3-Hydroxybutanoyl-[acyl-carrier protein] <=> H+ + NADPH + Acetoacetyl-ACP in the cytosol. (3R)-3-Hydroxybutanoyl-[acyl-carrier protein]:NADP+ oxidoreductase (EC 2.3.1.85, 2.3.1.86), encoded by CP033092_2_2089 or CP033092_2_2184 or CP033092_2_2790 or CP033092_2_3733 or CP033092_2_735. KEGG R04533; MetaNetX MNXR94951.
- Malonyl-CoA + ACP => CoA + Malonyl-acyl-carrierprotein- in the cytosol. Malonyl-CoA:[acyl-carrier-protein] S-malonyltransferase (EC 2.3.1.85, 2.3.1.86), encoded by CP033092_2_2089 or CP033092_2_2184 or CP033092_2_2791 or CP033092_2_3733 or CP033092_2_735. KEGG R01626; MetaNetX MNXR101421.
- H+ + Octanoyl-ACP + Malonyl-acyl-carrierprotein- => CO2 + 3-oxodecanoyl-acp + ACP in the cytosol. Octanoyl-[acyl-carrier protein]:malonyl-[acyl-carrier-protein] C-acyltransferase (decarboxylating) (EC 2.3.1.179, 2.3.1.41), encoded by CP033092_2_1518 or CP033092_2_2089 or CP033092_2_2184 or CP033092_2_2788 or CP033092_2_2792 or CP033092_2_3733 or CP033092_2_735. KEGG R04960; MetaNetX MNXR109251.
- H+ + NADPH + 3-oxodecanoyl-acp => NADP + (R)-3-Hydroxydecanoyl-[acyl-carrier protein] in the cytosol. (3R)-3-Hydroxydecanoyl-[acyl-carrier-protein]:NADP+ oxidoreductase (EC 2.3.1.85, 2.3.1.86), encoded by CP033092_2_2089 or CP033092_2_2184 or CP033092_2_2790 or CP033092_2_3733 or CP033092_2_735. KEGG R04534; MetaNetX MNXR94941.
- (R)-3-Hydroxydecanoyl-[acyl-carrier protein] <=> H2O + (2E)-Decenoyl-[acp] in the cytosol. (3R)-3-Hydroxybutanoyl-[acyl-carrier-protein] hydro-lyase (EC 2.3.1.85, 2.3.1.86), encoded by CP033092_2_2089 or CP033092_2_2184 or CP033092_2_2912 or CP033092_2_3589 or CP033092_2_3733 or CP033092_2_735. KEGG R04535; MetaNetX MNXR94876.
- H+ + NADH + (2E)-Decenoyl-[acp] => NAD + Decanoyl-ACP in the cytosol. Decanoyl-[acyl-carrier protein]:malonyl-CoA C-acyltransferase(decarboxylating, oxoacyl- and enoyl-reducing) (EC 2.3.1.85, 2.3.1.86), encoded by CP033092_2_2089 or CP033092_2_2184 or CP033092_2_2491 or CP033092_2_3733 or CP033092_2_735. KEGG R04961; MetaNetX MNXR109252.
- H+ + Decanoyl-ACP + Malonyl-acyl-carrierprotein- => CO2 + 3-oxododecanoyl-acp + ACP in the cytosol. Decanoyl-[acyl-carrier protein]:malonyl-[acyl-carrier-protein] C-acyltransferase (decarboxylating) (EC 2.3.1.179, 2.3.1.41), encoded by CP033092_2_1518 or CP033092_2_2089 or CP033092_2_2184 or CP033092_2_2788 or CP033092_2_2792 or CP033092_2_3733 or CP033092_2_735. KEGG R04963; MetaNetX MNXR109254.
- NADP + D-3-Hydroxydodecanoyl-[acp] <=> H+ + NADPH + 3-oxododecanoyl-acp in the cytosol. (3R)-3-Hydroxydodecanoyl-[acyl-carrier-protein]:NADP+ oxidoreductase (EC 2.3.1.85, 2.3.1.86), encoded by CP033092_2_2089 or CP033092_2_2184 or CP033092_2_2790 or CP033092_2_3733 or CP033092_2_735. KEGG R04964; MetaNetX MNXR94942.
- H+ + Myristoyl-ACP + Malonyl-acyl-carrierprotein- => CO2 + 3-oxohexadecanoyl-acp + ACP in the cytosol. Tetradecanoyl-[acyl-carrier protein]:malonyl-[acyl-carrier-protein] C-acyltransferase (decarboxylating) (EC 2.3.1.179, 2.3.1.41), encoded by CP033092_2_1518 or CP033092_2_2089 or CP033092_2_2184 or CP033092_2_2788 or CP033092_2_2792 or CP033092_2_3733 or CP033092_2_735. KEGG R04968; MetaNetX MNXR109257.
- NADP + R-3-hydroxypalmitoyl-acyl-carrierprotein- <=> H+ + NADPH + 3-oxohexadecanoyl-acp in the cytosol. (3R)-3-Hydroxypalmitoyl-[acyl-carrier-protein]:NADP+ oxidoreductase (EC 2.3.1.85, 2.3.1.86), encoded by CP033092_2_2089 or CP033092_2_2184 or CP033092_2_2790 or CP033092_2_3733 or CP033092_2_735. KEGG R04543; MetaNetX MNXR94946.
- H+ + Butyryl-ACP + Malonyl-acyl-carrierprotein- => CO2 + 3-Oxohexanoyl-[acp] + ACP in the cytosol. butyryl-[acyl-carrier protein]:malonyl-[acyl-carrier-protein] C-acyltransferase (decarboxylating) (EC 2.3.1.179, 2.3.1.41), encoded by CP033092_2_1518 or CP033092_2_2089 or CP033092_2_2184 or CP033092_2_2788 or CP033092_2_2792 or CP033092_2_3733 or CP033092_2_735. KEGG R04952; MetaNetX MNXR109245.
- NADP + D-3-Hydroxyhexanoyl-[acp] <=> H+ + NADPH + 3-Oxohexanoyl-[acp] in the cytosol. (3R)-3-Hydroxyhexanoyl-[acyl-carrier-protein]:NADP+ oxidoreductase (EC 2.3.1.85, 2.3.1.86), encoded by CP033092_2_2089 or CP033092_2_2184 or CP033092_2_2790 or CP033092_2_3733 or CP033092_2_735. KEGG R04953; MetaNetX MNXR94952.
- H+ + Hexanoyl-ACP + Malonyl-acyl-carrierprotein- => CO2 + 3-oxooctanoyl-acp + ACP in the cytosol. hexanoyl-[acyl-carrier protein]:malonyl-[acyl-carrier-protein] C-acyltransferase (decarboxylating) (EC 2.3.1.179, 2.3.1.41), encoded by CP033092_2_1518 or CP033092_2_2089 or CP033092_2_2184 or CP033092_2_2788 or CP033092_2_2792 or CP033092_2_3733 or CP033092_2_735. KEGG R04957; MetaNetX MNXR109248.
- NADP + (R)-3-Hydroxyoctanoyl-[acyl-carrier protein] <=> H+ + NADPH + 3-oxooctanoyl-acp in the cytosol. (3R)-3-Hydroxyoctanoyl-[acyl-carrier-protein]:NADP+ oxidoreductase (EC 2.3.1.85, 2.3.1.86), encoded by CP033092_2_2089 or CP033092_2_2184 or CP033092_2_2790 or CP033092_2_3733 or CP033092_2_735. KEGG R04536; MetaNetX MNXR94953.
- H+ + Malonyl-acyl-carrierprotein- + cis-dec-3-enoyl-[acyl-carrier protein] => CO2 + ACP + 3-oxo-cis-dodec-5-enoyl-[acyl-carrier protein] in the cytosol. 3-oxoacyl-[acyl-carrier-protein] synthase (n-C12:1) (EC 2.3.1.179, 2.3.1.41), encoded by CP033092_2_1518 or CP033092_2_2788.
- H+ + NADPH + 3-oxo-cis-dodec-5-enoyl-[acyl-carrier protein] <=> NADP + (R)-3-hydroxy-cis-dodec-5-enoyl-[acyl-carrier protein] in the cytosol. 3-oxoacyl-[acyl-carrier-protein] reductase (n-C12:1) (EC 1.1.1.100), encoded by CP033092_2_2790.
- (R)-3-hydroxy-cis-dodec-5-enoyl-[acyl-carrier protein] => H2O + trans-3-cis-5-dodecenoyl-[acyl-carrier protein] in the cytosol. 3-hydroxyacyl-[acyl-carrier-protein] dehydratase (n-C12:1) (EC 4.2.1.59), encoded by CP033092_2_2912 or CP033092_2_3589.
- H+ + NADH + trans-3-cis-5-dodecenoyl-[acyl-carrier protein] <=> NAD + cis-dodec-5-enoyl-[acyl-carrier protein] in the cytosol. enoyl-[acyl-carrier-protein] reductase (NADH) (n-C12:1) (EC 1.3.1.9), encoded by CP033092_2_2491.
- H+ + Malonyl-acyl-carrierprotein- + cis-dodec-5-enoyl-[acyl-carrier protein] => CO2 + ACP + 3-oxo-cis-myristol-7-eoyl-[acyl-carrier protein] in the cytosol. 3-oxoacyl-[acyl-carrier-protein] synthase (n-C14:1) (EC 2.3.1.179, 2.3.1.41), encoded by CP033092_2_1518 or CP033092_2_2788.
- H+ + NADPH + 3-oxo-cis-myristol-7-eoyl-[acyl-carrier protein] <=> NADP + (R)-3-hydroxy-cis-myristol-7-eoyl-[acyl-carrier protein] in the cytosol. 3-oxoacyl-[acyl-carrier-protein] reductase (n-C14:1) (EC 1.1.1.100), encoded by CP033092_2_2790.
- (R)-3-hydroxy-cis-myristol-7-eoyl-[acyl-carrier protein] => H2O + trans-3-cis-7-myristoleoyl-[acyl-carrier protein] in the cytosol. 3-hydroxyacyl-[acyl-carrier-protein] dehydratase (n-C14:1) (EC 4.2.1.59), encoded by CP033092_2_2912 or CP033092_2_3589.
- H+ + NADH + trans-3-cis-7-myristoleoyl-[acyl-carrier protein] <=> NAD + Tetradecenoyl-ACP in the cytosol. enoyl-[acyl-carrier-protein] reductase (NADH) (n-C14:1) (EC 1.3.1.9), encoded by CP033092_2_2491.
- H+ + Malonyl-acyl-carrierprotein- + Tetradecenoyl-ACP => CO2 + ACP + 3-oxo-cis-palm-9-eoyl-[acyl-carrier protein] in the cytosol. 3-oxoacyl-[acyl-carrier-protein] synthase (n-C16:1) (EC 2.3.1.179, 2.3.1.41), encoded by CP033092_2_1518 or CP033092_2_2788.
- H+ + NADPH + 3-oxo-cis-palm-9-eoyl-[acyl-carrier protein] <=> NADP + (R)-3-hydroxy-cis-palm-9-eoyl-[acyl-carrier protein] in the cytosol. 3-oxoacyl-[acyl-carrier-protein] reductase (n-C16:1) (EC 1.1.1.100), encoded by CP033092_2_2790.
- (R)-3-hydroxy-cis-palm-9-eoyl-[acyl-carrier protein] => H2O + trans-3-cis-9-palmitoleoyl-[acyl-carrier protein] in the cytosol. 3-hydroxyacyl-[acyl-carrier-protein] dehydratase (n-C16:1) (EC 4.2.1.59), encoded by CP033092_2_2912 or CP033092_2_3589.
- H+ + NADH + trans-3-cis-9-palmitoleoyl-[acyl-carrier protein] <=> NAD + Hexadecenoyl-ACP in the cytosol. enoyl-[acyl-carrier-protein] reductase (NADH) (n-C16:1) (EC 1.3.1.9), encoded by CP033092_2_2491.
- H+ + Malonyl-acyl-carrierprotein- + Hexadecenoyl-ACP => CO2 + ACP + 3-oxo-cis-vacc-11-enoyl-[acyl-carrier protein] in the cytosol. 3-oxoacyl-[acyl-carrier-protein] synthase (n-C18:1) (EC 2.3.1.179, 2.3.1.41), encoded by CP033092_2_1518 or CP033092_2_2788.
- H+ + NADPH + 3-oxo-cis-vacc-11-enoyl-[acyl-carrier protein] <=> NADP + (R)-3-hydroxy-cis-vacc-11-enoyl-[acyl-carrier protein] in the cytosol. 3-oxoacyl-[acyl-carrier-protein] reductase (n-C18:1) (EC 1.1.1.100), encoded by CP033092_2_2790.
- (R)-3-hydroxy-cis-vacc-11-enoyl-[acyl-carrier protein] => H2O + trans-3-cis-11-vacceoyl-[acyl-carrier protein] in the cytosol. 3-hydroxyacyl-[acyl-carrier-protein] dehydratase (n-C18:1) (EC 4.2.1.59), encoded by CP033092_2_2912 or CP033092_2_3589.
- H+ + NADH + trans-3-cis-11-vacceoyl-[acyl-carrier protein] <=> NAD + Octadecenoyl-ACP in the cytosol. enoyl-[acyl-carrier-protein] reductase (NADH) (n-C18:1) (EC 1.3.1.9), encoded by CP033092_2_2491.
- H+ + Malonyl-acyl-carrierprotein- + Palmitoyl-ACP => CO2 + ACP + 3-Oxooctadecanoyl-[acyl-carrier protein] in the cytosol. 3-oxoacyl-[acyl-carrier-protein] synthase (n-C18:0) (EC 2.3.1.179, 2.3.1.41), encoded by CP033092_2_1518 or CP033092_2_2788.
- H+ + NADPH + 3-Oxooctadecanoyl-[acyl-carrier protein] <=> NADP + R-3-Hydroxyoctadecanoyl-acyl-carrierprotein- in the cytosol. 3-oxoacyl-[acyl-carrier-protein] reductase (n-C18:0) (EC 1.1.1.100), encoded by CP033092_2_2790.
- R-3-Hydroxyoctadecanoyl-acyl-carrierprotein- => H2O + trans-octadec-2-enoyl-[acyl-carrier protein] in the cytosol. 3-hydroxyacyl-[acyl-carrier-protein] dehydratase (n-C18:0) (EC 4.2.1.59), encoded by CP033092_2_2912 or CP033092_2_3589. KEGG R07764; MetaNetX MNXR94883.
- 12 H+ + 8 NADPH + 4 Malonyl-acyl-carrierprotein- + Iso-C6:0 ACP => 4 H2O + 4 CO2 + 8 NADP + 4 ACP + Iso-C14:0 ACP in the cytosol. b-ketoacyl synthetase (Iso-C14:0) (EC 2.3.1.179, 2.3.1.41), encoded by CP033092_2_1518 or CP033092_2_2788.
- 12 H+ + 8 NADPH + 4 Malonyl-acyl-carrierprotein- + Iso-C7:0 ACP => 4 H2O + 4 CO2 + 8 NADP + 4 ACP + iso-C15:0 ACP in the cytosol. b-ketoacyl synthetase (Iso-C15:0) (EC 2.3.1.179, 2.3.1.41), encoded by CP033092_2_1518 or CP033092_2_2788.
- 15 H+ + 10 NADPH + 5 Malonyl-acyl-carrierprotein- + Fatty Acid (n-C5:0 ACP) => 5 H2O + 5 CO2 + 10 NADP + 5 ACP + pentadecanoyl-ACP (n-C15:0ACP) in the cytosol. b-ketoacyl synthetase (C15:0) (EC 2.3.1.179, 2.3.1.41), encoded by CP033092_2_1518 or CP033092_2_2788.
- 15 H+ + 10 NADPH + 5 Malonyl-acyl-carrierprotein- + Iso-C6:0 ACP => 5 H2O + 5 CO2 + 10 NADP + 5 ACP + Iso-C16:0 ACP in the cytosol. b-ketoacyl synthetase (Iso-C16:0) (EC 2.3.1.179, 2.3.1.41), encoded by CP033092_2_1518 or CP033092_2_2788.
- 18 H+ + 12 NADPH + 6 Malonyl-acyl-carrierprotein- + Fatty Acid (n-C5:0 ACP) => 6 H2O + 6 CO2 + 12 NADP + 6 ACP + heptadecanoyl-ACP (n-C17:0ACP) in the cytosol. b-ketoacyl synthetase (C17:0) (EC 2.3.1.179, 2.3.1.41), encoded by CP033092_2_1518 or CP033092_2_2788.
- (R)-3-Hydroxybutanoyl-[acyl-carrier protein] => H2O + But-2-enoyl-[acyl-carrier protein] in the cytosol. (3R)-3-Hydroxybutanoyl-[acyl-carrier-protein] hydro-lyase (EC 4.2.1.59), encoded by CP033092_2_2912 or CP033092_2_3589. KEGG R04428; MetaNetX MNXR94886.
- H+ + NADH + But-2-enoyl-[acyl-carrier protein] => NAD + Butyryl-ACP in the cytosol. Butyryl-[acyl-carrier protein]:malonyl-CoA C-acyltransferase(decarboxylating, oxoacyl- and enoyl-reducing) (EC 2.3.1.85, 2.3.1.86), encoded by CP033092_2_2089 or CP033092_2_2184 or CP033092_2_2491 or CP033092_2_3733 or CP033092_2_735. KEGG R04429; MetaNetX MNXR108883.
- (R)-3-Hydroxyacyl-[acyl-carrier protein] <=> H2O + But-2-enoyl-[acyl-carrier protein] in the cytosol. 3-hydroxyacyl-[acyl-carrier-protein] dehydratase (n-C4:0) (EC 4.2.1.59), encoded by CP033092_2_2912 or CP033092_2_3589.
- D-3-Hydroxyhexanoyl-[acp] <=> H2O + (2E)-Hexenoyl-[acp] in the cytosol. (3R)-3-Hydroxybutanoyl-[acyl-carrier-protein] hydro-lyase (EC 2.3.1.85, 2.3.1.86), encoded by CP033092_2_2089 or CP033092_2_2184 or CP033092_2_2912 or CP033092_2_3589 or CP033092_2_3733 or CP033092_2_735. KEGG R04954; MetaNetX MNXR94887.
- H+ + NADH + (2E)-Hexenoyl-[acp] => NAD + Hexanoyl-ACP in the cytosol. Hexanoyl-[acyl-carrier protein]:malonyl-CoA C-acyltransferase(decarboxylating, oxoacyl- and enoyl-reducing) (EC 2.3.1.85, 2.3.1.86), encoded by CP033092_2_2089 or CP033092_2_2184 or CP033092_2_2491 or CP033092_2_3733 or CP033092_2_735. KEGG R04955; MetaNetX MNXR109246.
- R-3-hydroxypalmitoyl-acyl-carrierprotein- <=> H2O + (2E)-Hexadecenoyl-[acp] in the cytosol. (3R)-3-Hydroxypalmitoyl-[acyl-carrier-protein] hydro-lyase (EC 2.3.1.85, 2.3.1.86), encoded by CP033092_2_2089 or CP033092_2_2184 or CP033092_2_2912 or CP033092_2_3589 or CP033092_2_3733 or CP033092_2_735. KEGG R04544; MetaNetX MNXR94881.
- H+ + NADH + (2E)-Hexadecenoyl-[acp] => NAD + hexadecanoyl-acp in the cytosol. Hexadecanoyl-[acyl-carrier protein]:malonyl-CoA C-acyltransferase(decarboxylating, oxoacyl- and enoyl-reducing) (EC 2.3.1.85, 2.3.1.86), encoded by CP033092_2_2089 or CP033092_2_2184 or CP033092_2_2491 or CP033092_2_3733 or CP033092_2_735. KEGG R04969; MetaNetX MNXR109258.
- H+ + NADH + (2E)-Hexadecenoyl-[acp] => NAD + Palmitoyl-ACP in the cytosol. trans hexadecenoyl-[acp] reductase (EC 1.3.1.9), encoded by CP033092_2_2491.
- (R)-3-Hydroxyoctanoyl-[acyl-carrier protein] => H2O + (2E)-Octenoyl-[acp] in the cytosol. (3R)-3-Hydroxybutanoyl-[acyl-carrier-protein] hydro-lyase (EC 2.3.1.85, 2.3.1.86), encoded by CP033092_2_2089 or CP033092_2_2184 or CP033092_2_2912 or CP033092_2_3589 or CP033092_2_3733 or CP033092_2_735. KEGG R04537; MetaNetX MNXR94888.
- H+ + NADH + (2E)-Octenoyl-[acp] => NAD + Octanoyl-ACP in the cytosol. Octanoyl-[acyl-carrier protein]:malonyl-CoA C-acyltransferase(decarboxylating, oxoacyl- and enoyl-reducing) (EC 2.3.1.85, 2.3.1.86), encoded by CP033092_2_2089 or CP033092_2_2184 or CP033092_2_2491 or CP033092_2_3733 or CP033092_2_735. KEGG R04958; MetaNetX MNXR109249.
- HMA <=> H2O + (2E)-Tetradecenoyl-[acp] in the cytosol. (3R)-3-Hydroxypalmitoyl-[acyl-carrier-protein] hydro-lyase (EC 2.3.1.85, 2.3.1.86), encoded by CP033092_2_2089 or CP033092_2_2184 or CP033092_2_2912 or CP033092_2_3589 or CP033092_2_3733 or CP033092_2_735. KEGG R04568; MetaNetX MNXR94879.
- H+ + NADH + (2E)-Tetradecenoyl-[acp] => NAD + Myristoyl-ACP in the cytosol. Tetradecanoyl-[acyl-carrier protein]:malonyl-CoA C-acyltransferase(decarboxylating, oxoacyl- and enoyl-reducing) (EC 2.3.1.85, 2.3.1.86), encoded by CP033092_2_2089 or CP033092_2_2184 or CP033092_2_2491 or CP033092_2_3733 or CP033092_2_735. KEGG R04966; MetaNetX MNXR109255.
- H+ + NADPH + 4-methyl-3-oxo-hexanoyl-ACP <=> NADP + 4-methyl-3-hydroxy-hexanoyl-ACP in the cytosol. 4-methyl-3-oxo-hexanoyl-ACP:NADP+ oxidoreductase (EC 1.1.1.100), encoded by CP033092_2_2790.
- H+ + NADPH + 6-methyl-3-oxo-octanoyl-ACP <=> NADP + 6-methyl-3-hydroxy-octanoyl-ACP in the cytosol. 6-methyl-3-oxo-octanoyl-ACP:NADP+ oxidoreductase (EC 1.1.1.100), encoded by CP033092_2_2790.
- H+ + NADPH + 8-methyl-3-oxo-decanoyl-ACP <=> NADP + 8-methyl-3-hydroxy-decanoyl-ACP in the cytosol. 8-methyl-3-oxo-decanoyl-ACP:NADP+ oxidoreductase (EC 1.1.1.100), encoded by CP033092_2_2790.
- H+ + NADPH + 10-methyl-3-oxo-dodecanoyl-ACP <=> NADP + 10-methyl-3-hydroxy-dodecanoyl-ACP in the cytosol. 10-methyl-3-oxo-dodecanoyl-ACP:NADP+ oxidoreductase (EC 1.1.1.100), encoded by CP033092_2_2790.
- H+ + NADPH + 12-methyl-3-oxo-tetra-decanoyl-ACP <=> NADP + 12-methyl-3-hydroxy-tetra-decanoyl-ACP in the cytosol. 12-methyl-3-oxo-tetra-decanoyl-ACP:NADP+ oxidoreductase (EC 1.1.1.100), encoded by CP033092_2_2790.
- H+ + NADPH + 14-methyl-3-oxo-hexa-decanoyl-ACP <=> NADP + 14-methyl-3-hydroxy-hexa-decanoyl-ACP in the cytosol. 14-methyl-3-oxo-hexa-decanoyl-ACP:NADP+ oxidoreductase (EC 1.1.1.100), encoded by CP033092_2_2790.
- H+ + NADPH + 5-methyl-3-oxo-hexanoyl-ACP <=> NADP + 5-methyl-3-hydroxy-hexanoyl-ACP in the cytosol. 5-methyl-3-oxo-hexanoyl-ACP:NADP+ oxidoreductase (EC 1.1.1.100), encoded by CP033092_2_2790.
- H+ + NADPH + 7-methyl-3-oxo-octanoyl-ACP <=> NADP + 7-methyl-3-hydroxy-octanoyl-ACP in the cytosol. 7-methyl-3-oxo-octanoyl-ACP:NADP+ oxidoreductase (EC 1.1.1.100), encoded by CP033092_2_2790.
- H+ + NADPH + 9-methyl-3-oxo-decanoyl-ACP <=> NADP + 9-methyl-3-hydroxy-decanoyl-ACP in the cytosol. 9-methyl-3-oxo-decanoyl-ACP:NADP+ oxidoreductase (EC 1.1.1.100), encoded by CP033092_2_2790.
- H+ + NADPH + 11-methyl-3-oxo-dodecanoyl-ACP <=> NADP + 11-methyl-3-hydroxy-dodecanoyl-ACP in the cytosol. 11-methyl-3-oxo-dodecanoyl-ACP:NADP+ oxidoreductase (EC 1.1.1.100), encoded by CP033092_2_2790.
- H+ + NADPH + 13-methyl-3-oxo-tetra-decanoyl-ACP <=> NADP + 13-methyl-3-hydroxy-tetra-decanoyl-ACP in the cytosol. 13-methyl-3-oxo-tetra-decanoyl-ACP:NADP+ oxidoreductase (EC 1.1.1.100), encoded by CP033092_2_2790.
- H+ + NADPH + 15-methyl-3-oxo-hexa-decanoyl-ACP <=> NADP + 15-methyl-3-hydroxy-hexa-decanoyl-ACP in the cytosol. 15-methyl-3-oxo-hexa-decanoyl-ACP:NADP+ oxidoreductase (EC 1.1.1.100), encoded by CP033092_2_2790.
- H+ + NADPH + 4-methyl-3-oxo-pentanoyl-ACP <=> NADP + 4-methyl-3-hydroxy-pentanoyl-ACP in the cytosol. 4-methyl-3-oxo-pentanoyl-ACP:NADP+ oxidoreductase (EC 1.1.1.100), encoded by CP033092_2_2790.
- H+ + NADPH + 6-methyl-3-oxo-heptanoyl-ACP <=> NADP + 6-methyl-3-hydroxy-heptanoyl-ACP in the cytosol. 6-methyl-3-oxo-heptanoyl-ACP:NADP+ oxidoreductase (EC 1.1.1.100), encoded by CP033092_2_2790.
- H+ + NADPH + 8-methyl-3-oxo-nonanoyl-ACP <=> NADP + 8-methyl-3-hydroxy-nonanoyl-ACP in the cytosol. 8-methyl-3-oxo-nonanoyl-ACP:NADP+ oxidoreductase (EC 1.1.1.100), encoded by CP033092_2_2790.
- H+ + NADPH + 10-methyl-3-oxo-undecanoyl-ACP <=> NADP + 10-methyl-3-hydroxy-undecanoyl-ACP in the cytosol. 10-methyl-3-oxo-undecanoyl-ACP:NADP+ oxidoreductase (EC 1.1.1.100), encoded by CP033092_2_2790.
- H+ + NADPH + 12-methyl-3-oxo-tridecanoyl-ACP <=> NADP + 12-methyl-3-hydroxy-tridecanoyl-ACP in the cytosol. 12-methyl-3-oxo-tridecanoyl-ACP:NADP+ oxidoreductase (EC 1.1.1.100), encoded by CP033092_2_2790.
- H+ + NADPH + 14-methyl-3-oxo-pentadecanoyl-ACP <=> NADP + 14-methyl-3-hydroxy-pentadecanoyl-ACP in the cytosol. 14-methyl-3-oxo-pentadecanoyl-ACP:NADP+ oxidoreductase (EC 1.1.1.100), encoded by CP033092_2_2790.
- H+ + NADPH + 3-Oxooctodecanoyl-ACP <=> NADP + 3-Hydroxyoctodecanoyl-ACP in the cytosol. 3-Hydroxyoctodecanoyl-ACP:NADP+ oxidoreductase (EC 1.1.1.100), encoded by CP033092_2_2790.
- H+ + NADH + trans-2,3-Dehydroacyl-[acyl-carrier protein] => NAD + Acyl-[acyl-carrier protein] in the cytosol. acyl-[acyl-carrier-protein]:NAD+ oxidoreductase (EC 1.3.1.9), encoded by CP033092_2_2491. KEGG R01403; MetaNetX MNXR106970.
- S-Adenosyl-L-methionine + Phospholipid olefinic fatty acid => H+ + S-Adenosyl-homocysteine + Phospholipid cyclopropane fatty acid in the cytosol. S-Adenosyl-L-methionine:unsaturated-phospholipid methyltransferase (cyclizing) (EC 2.1.1.79), encoded by CP033092_2_2223. KEGG R03411; MetaNetX MNXR108154.
- R-3-hydroxypalmitoyl-acyl-carrierprotein- <=> H2O + 2-Hexadecenoyl-[acyl-carrier protein] in the cytosol. (3R)-3-Hydroxypalmitoyl-[acyl-carrier protein] hydro-lyase (EC 4.2.1.59), encoded by CP033092_2_2912 or CP033092_2_3589.
- H+ + NADH + (2E)-Octadecenoyl-[acp] => NAD + Stearoyl-[acyl-carrier protein] in the cytosol. rxn07579 (EC 1.3.1.9), encoded by CP033092_2_2491. KEGG R07765; MetaNetX MNXR111353.
- 2 S-Adenosyl-L-methionine + phosphatidylethanolamine dihexadec-9enoyl => 3 H+ + 2 S-Adenosyl-homocysteine + cyclopropane phosphatidylethanolamine dihexadec-9,10-cyclo-anoyl in the cytosol. cyclopropane fatty acid synthase (Phosphatidylethanolamine, n-C16:0) (EC 2.1.1.79), encoded by CP033092_2_2223.
- 2 S-Adenosyl-L-methionine + Phosphatidylglycerol dihexadec-9-enoyl => 2 H+ + 2 S-Adenosyl-homocysteine + cyclopropane phosphatidylglycerol dihexadec-9,10-cyclo-anoyl in the cytosol. cyclopropane fatty acid synthase (Phosphatidylglycerol, n-C16:0) (EC 2.1.1.79), encoded by CP033092_2_2223.
- 2 S-Adenosyl-L-methionine + phosphatidylethanolamine dioctadec-11-enoyl => 3 H+ + 2 S-Adenosyl-homocysteine + cyclopropane phosphatidylethanolamine dioctadec-11,12-cyclo-anoyl in the cytosol. cyclopropane fatty acid synthase (Phosphatidylethanolamine, n-C18:0) (EC 2.1.1.79), encoded by CP033092_2_2223.
- 2 S-Adenosyl-L-methionine + Phosphatidylglycerol dioctadec-11-enoyl => 2 H+ + 2 S-Adenosyl-homocysteine + cyclopropane phosphatidylglycerol dioctadec-11,12-cyclo-anoyl in the cytosol. cyclopropane fatty acid synthase (Phosphatidylglycerol, n-C18:0) (EC 2.1.1.79), encoded by CP033092_2_2223.
- H2O + 6-O-mycolyl-trehalose-6-phosphate-c0 => Phosphate + alpha,alpha'-Trehalose 6-mycolate in the cytosol. 6-O-mycolyl-trehalose-6-phosphatase (EC 3.1.3.12), encoded by CP033092_2_1999.
- H2O + 6-O-cis-methoxy-mycolyl-trehalose 6-phosphate => Phosphate + trehalose-cis-methoxy-mono-mycolate in the cytosol. 6-O-cis-methoxy-mycolyl-trehalose-6-phosphatase (EC 3.1.3.12), encoded by CP033092_2_1999.
- H2O + 6-O-trans-methoxy-mycolyl-trehalose 6-phosphate => Phosphate + trehalose-trans-methoxy-mono-mycolate in the cytosol. 6-O-trans-methoxy-mycolyl-trehalose-6-phosphatase (EC 3.1.3.12), encoded by CP033092_2_1999.
- H2O + 6-O-cis-keto-mycolyl-trehalose 6-phosphate => Phosphate + trehalose-cis-keto-mono-mycolate in the cytosol. 6-O-cis-keto-mycolyl-trehalose-6-phosphatase (EC 3.1.3.12), encoded by CP033092_2_1999.
- H2O + 6-O-trans-keto-mycolyl-trehalose 6-phosphate => Phosphate + trehalose-trans-keto-mono-mycolate in the cytosol. 6-O-trans-keto-mycolyl-trehalose-6-phosphatase (EC 3.1.3.12), encoded by CP033092_2_1999.

Genes: CP033092_2_1999, CP033092_2_2089, CP033092_2_2184, CP033092_2_2491, CP033092_2_3733, CP033092_2_735, CP033092_2_2912, CP033092_2_3589, CP033092_2_2790, CP033092_2_1518, CP033092_2_2788, CP033092_2_2792, CP033092_2_2791, CP033092_2_2223

Subsystem: mycolate biosynthesis